One subsystem of Gut microbiome atlas model msp_0287, a genome-scale metabolic model of Alistipes ihumii (metagenomic species pangenome msp_0287): 4 reactions.
The model file names no subsystems; reactions are grouped by the subsystem or pathway that their identifiers have in BiGG, VMH, KEGG or MetaCyc, so a group may be only a fragment of its pathway.

- H2O + S-Formylglutathione => GSH + Formate + H+ in the cytosol. S-Formylglutathione hydrolase (EC 3.1.2.12), no gene assigned.
- ATP + D-fructose-6-phosphate => ADP + D-fructose-1,6-bisphosphate in the cytosol. ATP:D-fructose-6-phosphate 1-phosphotransferase (EC 2.7.1.11), no gene assigned.
- D-fructose-1,6-bisphosphate <=> Glycerone-phosphate + Glyceraldehyde3-phosphate in the cytosol. D-Fructose-1,6-bisphosphate D-glyceraldehyde-3-phosphate-lyase (EC 4.1.2.13), no gene assigned.
- Coenzyme F420 + H2 => Reduced coenzyme F420 in the cytosol. Hydrogen:(acceptor) oxidoreductase (EC 1.12.98.1), no gene assigned.

Subsystem: Methane metabolism